Pathway: Riboflavin metabolism - Streptococcus equi subsp. equi 4047
KEGG pathway seu00740
Organism: Streptococcus equi subsp. equi 4047 (Prokaryotes > Bacteria > Bacilli > Streptococcus)
Projected from a reference pathway through KEGG orthologs, so not all of it need apply to this organism.
Class: Metabolism > Metabolism of cofactors and vitamins

Reactions
  Riboflavin => FMN. ATP + Riboflavin <=> ADP + FMN (R00549, EC 2.7.1.26). Catalysed by riboflavin kinase / FMN adenylyltransferase: SEQ_1037.
  FMN => FAD. ATP + FMN <=> Diphosphate + FAD (R00161, EC 2.7.7.2). Catalysed by riboflavin kinase / FMN adenylyltransferase: SEQ_1037.
  Dimethylallyl diphosphate => Dimethylallyl phosphate. Dimethylallyl diphosphate + H2O <=> Dimethylallyl phosphate + Orthophosphate (R12896, EC 3.6.1.-). Catalysed by ADP-ribose diphosphatase: SEQ_1664.
